methylglyoxal degradation I in an organism or community that the file does not name
Subsystem of TRUNC_070 (petemeng/metagenomics-best-practices), a genome-scale metabolic model of an organism or community that the file does not name. It holds 3 reactions and 3 genes.

1. (R)-S-Lactoylglutathione hydrolase, EC 3.1.2.6
   H2O + (R)-S-Lactoylglutathione -> H+ + GSH + D-Lactate  (cytosol)
   Genes: TRUNC_070__k141_2431_25 or TRUNC_070__k141_26498_16

2. (R)-S-Lactoylglutathione methylglyoxal-lyase (isomerizing), EC 4.4.1.5
   (R)-S-Lactoylglutathione <-> 2-Oxopropanal + GSH  (cytosol)
   Genes: TRUNC_070__k141_50134_96

3. S-(2-Hydroxyacyl)glutathione hydrolase, EC 3.1.2.6
   H2O + S-(2-Hydroxyacyl)glutathione -> GSH + 2-Hydroxy carboxylate  (cytosol)
   Genes: TRUNC_070__k141_2431_25 or TRUNC_070__k141_26498_16

Genes: TRUNC_070__k141_2431_25, TRUNC_070__k141_26498_16, TRUNC_070__k141_50134_96